gimme_rna_output (diCenzo-GC/Tn-Core), a genome-scale metabolic model of an organism or community that the file does not name: subsystems with one or two reactions
The model file names no subsystems; reactions are grouped by the subsystem or pathway that their identifiers have in BiGG, VMH, KEGG or MetaCyc, so a group may be only a fragment of its pathway.

Taurine and hypotaurine metabolism
1. ATP:acetate phosphotransferase (rxn00225_c0), EC 2.7.2.1, 2.7.2.15
   H+ + ATP + Acetate → Acetylphosphate + ADP  (cytosol)
   Genes: smb21184
   Note: PROTEIN_ASSOCIATION:ackA2;KEGG_RID:R00315;PROTEIN_CLASS:2.7.2.1 Closed in the default model.
2. Acetyl-CoA:orthophosphate acetyltransferase (rxn00173_c0), EC 2.3.1.8
   H+ + Acetyl-CoA + Phosphate → Acetylphosphate + CoA  (cytosol)
   Genes: smb21532
   Note: PROTEIN_ASSOCIATION:pta;KEGG_RID:R00230;PROTEIN_CLASS:2.3.1.8 Closed in the default model.

Butanoate metabolism
1. Malate NAD oxidoreductase decarboxylating (rxn00160_c0), EC 1.1.1.83
   NAD + D-Malate → CO2 + NADH + Pyruvate  (cytosol)
   Genes: sma1846 and sma1846
   Note: PROTEIN_ASSOCIATION:(sma1846 and sma1846);KEGG_RID:R00215;PROTEIN_CLASS:1.1.1.83 Closed in the default model.
2. Acetoacetate:CoA ligase (AMP-forming) (rxn00988_c0), EC 6.2.1.16
   H+ + ATP + CoA + Acetoacetate → PPi + AMP + Acetoacetyl-CoA  (cytosol)
   Genes: (smc00774 or sma0567) or ((smc00592 or smc02162 or smc00965 or smc00261))
   Note: PROTEIN_ASSOCIATION:((acsA2 or sma0567) or ((smc00592 or fadD or smc00965 or smc00261)));KEGG_RID:R01357;PROTEIN_CLASS:6.2.1.16 Closed in the default model.

pentose phosphate pathway (oxidative branch) I
1. D-Glucose-6-phosphate:NADP+ 1-oxoreductase (rxn00604_c0), EC 1.1.1.363, 1.1.1.49
   NADP + D-glucose-6-phosphate ⇌ H+ + NADPH + 6-phospho-D-glucono-1-5-lactone  (cytosol)
   Genes: smc03070
   Note: PROTEIN_ASSOCIATION:zwf;KEGG_RID:R00835;PROTEIN_CLASS:1.1.1.49

trehalose biosynthesis I
1. UDPglucose:D-glucose-6-phosphate 1-alpha-D-glucosyltransferase (rxn00605_c0), EC 2.4.1.15
   D-glucose-6-phosphate + UDP-glucose → Trehalose 6-phosphate + UDP  (cytosol)
   Genes: sma0233
   Note: PROTEIN_ASSOCIATION:otsA;KEGG_RID:R02737;PROTEIN_CLASS:2.4.1.15 Closed in the default model.

superpathway of chorismate metabolism
1. GTP 7,8-8,9-dihydrolase (rxn00299_c0), EC 3.5.4.16
   H2O + GTP → H+ + Formate + 7,8-Dihydroneopterin 3'-triphosphate  (cytosol)
   Genes: smc01005
   Note: PROTEIN_ASSOCIATION:folE;KEGG_RID:R00424;PROTEIN_CLASS:3.5.4.16

Synthesis and degradation of ketone bodies
1. (S)-3-Hydroxy-3-methylglutaryl-CoA acetoacetate-lyase (rxn00991_c0), EC 4.1.3.4
   HMG-CoA → Acetyl-CoA + Acetoacetate  (cytosol)
   Genes: smb21125
   Note: PROTEIN_ASSOCIATION:hmgL;KEGG_RID:R01360;PROTEIN_CLASS:4.1.3.4 Closed in the default model.

L-valine degradation I
1. 2-Methylpropanoyl-CoA:(acceptor) 2,3-oxidoreductase (rxn01924_c0), EC 1.3.8.-
   Methacrylyl-CoA + FADH2 → Isobutyryl-CoA + FAD  (cytosol)
   Genes: smb20753
   Note: PROTEIN_ASSOCIATION:smb20753;PROTEIN_CLASS:1.3.99.12 Closed in the default model.

superpathway of (Kdo)2-lipid A biosynthesis
1. D-Arabinose-5-phosphate ketol-isomerase (rxn01117_c0), EC 5.3.1.13
   D-Arabinose5-phosphate ⇌ D-Ribulose5-phosphate  (cytosol)
   Genes: smc02268 or smb20830
   Note: PROTEIN_ASSOCIATION:(kpsF3 or kpsF2);KEGG_RID:R01530;PROTEIN_CLASS:5.3.1.13

superpathway of phospholipid biosynthesis I (bacteria)
1. stearoyl-glycerol-3-phosphate O-acyltransferase (rxn10204_c0), EC 2.3.1.15
   Glycerol-3-phosphate + strcoa → CoA + 1-octadecanoyl-sn-glycerol 3-phosphate  (cytosol)
   Genes: smc01362 and smc01784
   Note: PROTEIN_ASSOCIATION:(smc01362 and plsX);PROTEIN_CLASS:2.3.1.15

ATP biosynthesis
1. ATP synthase (four protons for one ATP) (rxn10042_c0), EC 3.6.3.14, 7.1.2.2
   ADP [cytosol] + Phosphate [cytosol] + 4 H+ [extracellular space] ⇌ 3 H+ [cytosol] + ATP [cytosol] + H2O [cytosol]
   Genes: smc00870 and smc02498 and (smc00868 or smc00869) and smc00872 and smc02501 and smc02500 and smc02499 and smc00871 and smc02502
   Note: PROTEIN_ASSOCIATION:(atpE and atpH and (atpF or atpF2) and atpI and atpD and atpG and atpA and atpB and atpC);PROTEIN_CLASS:3.6.3.14

long-chain fatty acid activation
1. fatty-acid--CoA ligase (octadecanoate) (rxn09449_c0), EC 6.2.1.3
   H+ + ATP + CoA + ocdca → PPi + AMP + strcoa  (cytosol)
   Genes: smc00592 or smc02162 or smc00965 or smc00261
   Note: PROTEIN_ASSOCIATION:(smc00592 or fadD or smc00965 or smc00261);PROTEIN_CLASS:6.2.1.3 Closed in the default model.
2. fatty-acid--CoA ligase (tetradecanoate) (rxn05736_c0), EC 6.2.1.3
   H+ + ATP + CoA + Myristic acid → PPi + AMP + Myristoyl-CoA  (cytosol)
   Genes: smc00592 or smc02162 or smc00965 or smc00261
   Note: PROTEIN_ASSOCIATION:(smc00592 or fadD or smc00965 or smc00261);PROTEIN_CLASS:6.2.1.3 Closed in the default model.

Butirosin and neomycin biosynthesis
1. FMNH2:NADP+ oxidoreductase (rxn03975_c0), EC 1.5.1.-, 1.5.1.29, 1.5.1.38
   H+ + NADPH + FMN → NADP + FMNH2  (cytosol)
   Genes: smb20573
   Note: PROTEIN_ASSOCIATION:smb20573;KEGG_RID:R05706;PROTEIN_CLASS:1.5.1.29
2. FMNH2:NAD+ oxidoreductase (rxn03974_c0), EC 1.5.1.-, 1.5.1.29, 1.5.1.39
   H+ + NADH + FMN → NAD + FMNH2  (cytosol)
   Genes: smb20573
   Note: PROTEIN_ASSOCIATION:smb20573;KEGG_RID:R05705;PROTEIN_CLASS:1.5.1.29

aerobic respiration I (cytochrome c)
1. NADH dehydrogenase (ubiquinone-8 ) (rxn08975_c0), EC 1.6.5.2, 1.6.5.3, 1.6.5.9
   H+ + NADH + Ubiquinone-8 → NAD + Ubiquinol-8  (cytosol)
   Genes: smc04452 or smb20861
   Note: PROTEIN_ASSOCIATION:(ndh or smb20861);PROTEIN_CLASS:1.6.5.3 Closed in the default model.

glycerol-3-phosphate to cytochrome bo oxidase electron transfer
1. glycerol-3-phosphate dehydrogenase (ubiquinone-8) (rxn08556_c0), EC 1.1.5.3, 1.1.99.5
   Glycerol-3-phosphate + Ubiquinone-8 → Glycerone-phosphate + Ubiquinol-8  (cytosol)
   Genes: smc02520
   Note: PROTEIN_ASSOCIATION:glpD;PROTEIN_CLASS:1.1.99.5 Closed in the default model.

L-lysine biosynthesis I
1. L-Aspartate-4-semialdehyde hydro-lyase (adding pyruvate and (rxn01644_c0), EC 4.2.1.52
   L-Aspartate4-semialdehyde + Pyruvate → H+ + 2 H2O + Dihydrodipicolinate  (cytosol)
   Genes: sma0707 or smc02404 or smb20140 or smb21508 or smc03259
   Note: PROTEIN_ASSOCIATION:(sma0707 or dapA or dapA2 or dapA3 or smc03259);KEGG_RID:R02292;PROTEIN_CLASS:4.2.1.52

Biotin metabolism
1. Biotin:CoA ligase (AMP-forming) (rxn00792_c0), EC 6.2.1.11, 6.3.4.10, 6.3.4.11
   PPi + Biotinyl-5-AMP ⇌ H+ + ATP + BIOT  (cytosol)
   Genes: smc01928
   Note: PROTEIN_ASSOCIATION:birA;KEGG_RID:R01074;PROTEIN_CLASS:6.3.4.10
2. Biotinyl-5'-AMP:apo-[carboxylase] ligase (AMP-forming) (rxn06864), EC 6.3.4.10, 6.3.4.11, 6.3.4.15
   Biotinyl-5-AMP → AMP + Holo-[carboxylase]  (cytosol)
   Genes: smc01928
   Note: PROTEIN_ASSOCIATION:birA;KEGG_RID:R05145;PROTEIN_CLASS:6.3.4.15

superpathway of histidine, purine, and pyrimidine biosynthesis
1. dihydoorotic acid dehydrogenase (quinone8) (rxn08335_c0), EC 1.3.3.1, 1.3.5.2
   Ubiquinone-8 + S-Dihydroorotate → Ubiquinol-8 + Orotate  (cytosol)
   Genes: smc02245
   Note: PROTEIN_ASSOCIATION:pyrD;PROTEIN_CLASS:1.3.3.1

Benzoate degradation
1. (S)-3-Hydroxybutanoyl-CoA:NADP+ oxidoreductase (rxn01452_c0), EC 1.1.1.157
   NADP + (S)-3-Hydroxybutyryl-CoA ⇌ H+ + NADPH + Acetoacetyl-CoA  (cytosol)
   Genes: smc00727
   Note: PROTEIN_ASSOCIATION:hbdA;KEGG_RID:R01976;PROTEIN_CLASS:1.1.1.157

Galactose metabolism
1. UDPglucose 4-epimerase (rxn00214_c0), EC 5.1.3.2
   UDP-glucose ⇌ UDP-galactose  (cytosol)
   Genes: smb20942 or smc02252 or sma0715 or smc01324 or smc04145 or smc00430 or smb20459 or smb21060 or smb21228 or smc03963
   Note: PROTEIN_ASSOCIATION:(exoB or galE or sma0715 or smc01324 or smc04145 or smc00430 or smb20459 or smb21060 or smb21228 or sqdC);KEGG_RID:R00291;PROTEIN_CLASS:5.1.3.2

Pentose and glucuronate interconversions
1. UTP:alpha-D-glucose-1-phosphate uridylyltransferase (rxn00213_c0), EC 2.7.7.9
   Glucose-1-phosphate + UTP ⇌ PPi + UDP-glucose  (cytosol)
   Genes: smc04023 or smb20960
   Note: PROTEIN_ASSOCIATION:(exoN2 or exoN);KEGG_RID:R00289;PROTEIN_CLASS:2.7.7.9

Phenylalanine metabolism
1. L-Phenylalanine:2-oxoglutarate aminotransferase (rxn00493_c0), EC 2.6.1.1, 2.6.1.5, 2.6.1.57
   L-Phenylalanine + 2-Oxoglutarate ⇌ L-Glutamate + Phenylpyruvate  (cytosol)
   Genes: smc03885 and (smc02393 or smc00710 or sma0387)
   Note: PROTEIN_ASSOCIATION:(hisC2 and (smc02393 or hisC1 or hisC3));KEGG_RID:R00694;PROTEIN_CLASS:2.6.1.58

Carbon fixation pathways in prokaryotes
1. Succinate:(acceptor) oxidoreductase (rxn00288_c0), EC 1.3.99.1
   Fumarate + FADH2 ⇌ Succinate + FAD  (cytosol)
   Genes: smc02466 and smc02465 and smc02464 and smc02463
   Note: PROTEIN_ASSOCIATION:(sdhB and sdhA and sdhD and sdhC);KEGG_RID:R00408;PROTEIN_CLASS:1.3.99.1

(aminomethyl)phosphonate degradation
1. Pyrophosphate phosphohydrolase (rxn00001_c0), EC 3.6.1.1
   H2O + PPi → 2 H+ + 2 Phosphate  (cytosol)
   Genes: smc03239
   Note: PROTEIN_ASSOCIATION:ppa;KEGG_RID:R00004;PROTEIN_CLASS:3.6.1.1
2. pyrophosphate-energized proton pump (rxn00001a), EC 3.6.1.1
   H2O [cytosol] + PPi [cytosol] → H+ [cytosol] + 2 Phosphate [cytosol] + H+ [extracellular space]
   Genes: smc01780
   Note: PROTEIN_ASSOCIATION:hppA

Lipid A-core biosynthesis (E. coli K-12)
1. heptosyltransferase I (LPS core synthesis) (rxn08710_c0), EC 2.4.-.-
   kdo2-lipid a + ADP-L-glycero-D-manno-heptose → ADP + heptosyl-kdo2-lipidA  (cytosol)
   Genes: unknown gene
   Note: PROTEIN_ASSOCIATION:Unknown;PROTEIN_CLASS:2.4.1.-
2. heptosyltransferase II (LPS core synthesis) (rxn08711_c0), EC 2.-.-.-
   ADP-L-glycero-D-manno-heptose + heptosyl-kdo2-lipidA → ADP + heptosyl-heptosyl-kdo2-lipidA  (cytosol)
   Genes: unknown gene
   Note: PROTEIN_ASSOCIATION:Unknown;PROTEIN_CLASS:2.4.1.-

superpathway of fatty acid biosynthesis II (plant)
1. enoyl-[acyl-carrier-protein] reductase (NADH) (n-C16:0) (rxn08392), EC 1.3.1.9
   H+ + NADH + (2E)-Hexadecenoyl-[acp] → NAD + Palmitoyl-ACP  (cytosol)
   Genes: smc00005 and smc00326
   Note: PROTEIN_ASSOCIATION:(FabI1 and FabI2)
2. fatty-acyl-ACP hydrolase (rxn08436), EC 3.1.2.14
   H2O + Palmitoyl-ACP → H+ + ACP + Palmitate  (cytosol)
   Genes: smc02273
   Note: PROTEIN_ASSOCIATION:rkpA;PROTEIN_CLASS:1.17.4.1 Closed in the default model.

succinoglycan biosynthesis
1. UDP galactose:undecaprenyl-phosphate galactose phosphotransferase (rxn01119), EC 2.7.8.6
   Undecaprenylphosphate + UDP-galactose ⇌ UMP + alpha-D-Galactosyl-diphosphoundecaprenol  (cytosol)
   Genes: smb20946
   Note: PROTEIN_ASSOCIATION:exoY;PROTEIN_CLASS:2.7.8.6